Pathway: Xylene degradation - Weissella tructae W-1
KEGG pathway wtr00622
Organism: Weissella tructae W-1 (Prokaryotes > Bacteria > Bacilli > Weissella)
Genes are placed on KEGG's reference pathway by orthology. The organism may not use every step.
Only part of this genome's gene assignments is listed here.
Class: Metabolism > Xenobiotics biodegradation and metabolism

[Reactions]
  2-Hydroxy-5-methyl-cis,cis-muconate <=> 2-Oxo-5-methyl-cis-muconate (R05389, EC 5.3.2.6). Catalysed by 4-oxalocrotonate tautomerase: KHQ32_01945.
